Cardiolipin Biosynthesis CL(18:0/20:4(5Z,8Z,11Z,14Z)/18:2(9Z,12Z)/20:4(5Z,8Z,11Z,14Z)) (SMP0078459, PW079475)

Organism: Bos taurus
Category: Metabolic

Summary:
Cardiolipin (CL) is an important component of the inner mitochondrial membrane where it constitutes about 20% of the total lipid composition. It is essential for the optimal function of numerous enzymes that are involved in mitochondrial energy metabolism. (Wikipedia) Cardiolipin biosynthesis occurs mainly in the mitochondria, but there also exists an alternative synthesis route for CDP-diacylglycerol that takes place in the endoplasmic reticulum. This second route may supplement this pathway. All membrane-localized enzymes are coloured dark green in the image. First, dihydroxyacetone phosphate (or glycerone phosphate) from glycolysis is used by the cytosolic enzyme glycerol-3-phosphate dehydrogenase [NAD(+)] to synthesize sn-glycerol 3-phosphate. Second, the mitochondrial outer membrane enzyme glycerol-3-phosphate acyltransferase esterifies an acyl-group to the sn-1 position of sn-glycerol 3-phosphate to form 1-acyl-sn-glycerol 3-phosphate (lysophosphatidic acid or LPA). Third, the enzyme 1-acyl-sn-glycerol-3-phosphate acyltransferase converts LPA into phosphatidic acid (PA or 1,2-diacyl-sn-glycerol 3-phosphate) by esterifying an acyl-group to the sn-2 position of the glycerol backbone. PA is then transferred to the inner mitochondrial membrane to continue cardiolipin synthesis. Fourth, magnesium-dependent phosphatidate cytidylyltransferase catalyzes the conversion of PA into CDP-diacylglycerol. Fifth, CDP-diacylglycerol--glycerol-3-phosphate 3-phosphatidyltransferase synthesizes phosphatidylglycerophosphate (PGP). Sixth, phosphatidylglycerophosphatase and protein-tyrosine phosphatase dephosphorylates PGP to form phosphatidylglycerol (PG). Last, cardiolipin synthase catalyzes the synthesis of cardiolipin by transferring a phosphatidyl group from a second CDP-diacylglycerol to PG. It requires a divalent metal cation cofactor.

Proteins:
Glycerol-3-phosphate dehydrogenase [NAD(+)], cytoplasmic (GPD1, Q5EA88); Phosphatidate cytidylyltransferase 2 (CDS2, A0JNC1); Dihydroxyacetone phosphate acyltransferase (GNPAT, A4IF87); CDP-diacylglycerol--glycerol-3-phosphate 3-phosphatidyltransferase, mitochondrial (PGS1, Q2KJ28); CRLS1 protein (CRLS1, A5PJS7); Protein tyrosine phosphatase, mitochondrial 1 (PTPMT1, Q2NKZ7); 1-acyl-sn-glycerol-3-phosphate acyltransferase delta (AGPAT4, Q5E9R2)

Metabolites:
Arachidonyl-CoA; CDP-DG(18:0/20:4(5Z,8Z,11Z,14Z)); CDP-DG(18:2(9Z,12Z)/20:4(5Z,8Z,11Z,14Z)); CL(18:0/20:4(5Z,8Z,11Z,14Z)/18:2(9Z,12Z)/20:4(5Z,8Z,11Z,14Z)); Coenzyme A; Cytidine monophosphate; Cytidine triphosphate; Dihydroxyacetone phosphate; Glycerol 3-phosphate; Hydrogen Ion; LPA(18:0/0:0); NAD; NADH; PA(18:0/20:4(5Z,8Z,11Z,14Z)); PG(18:0/20:4(5Z,8Z,11Z,14Z)); PGP(18:0/20:4(5Z,8Z,11Z,14Z)); Phosphate; Pyrophosphate; Stearoyl-CoA; Water

Reactions:
1. NADH + Dihydroxyacetone phosphate + Hydrogen Ion => NAD + Glycerol 3-phosphate; catalyst: Glycerol-3-phosphate dehydrogenase [NAD(+)], cytoplasmic (GPD1)
2. Stearoyl-CoA + Glycerol 3-phosphate => Coenzyme A + LPA(18:0/0:0); catalyst: Dihydroxyacetone phosphate acyltransferase (GNPAT)
3. LPA(18:0/0:0) + Arachidonyl-CoA => Coenzyme A + PA(18:0/20:4(5Z,8Z,11Z,14Z)); catalyst: 1-acyl-sn-glycerol-3-phosphate acyltransferase delta (AGPAT4)
4. Transport: PA(18:0/20:4(5Z,8Z,11Z,14Z)) [Mitochondrial Outer Membrane] => PA(18:0/20:4(5Z,8Z,11Z,14Z)) [Mitochondrial Inner Membrane]
5. Cytidine triphosphate + PA(18:0/20:4(5Z,8Z,11Z,14Z)) => CDP-DG(18:0/20:4(5Z,8Z,11Z,14Z)) + Pyrophosphate; catalyst: Phosphatidate cytidylyltransferase 2 (CDS2); EC 2.7.7.41
6. CDP-DG(18:0/20:4(5Z,8Z,11Z,14Z)) + Glycerol 3-phosphate => PGP(18:0/20:4(5Z,8Z,11Z,14Z)) + Cytidine monophosphate; catalyst: CDP-diacylglycerol--glycerol-3-phosphate 3-phosphatidyltransferase, mitochondrial (PGS1); EC 2.7.8.5
7. PGP(18:0/20:4(5Z,8Z,11Z,14Z)) + Water => PG(18:0/20:4(5Z,8Z,11Z,14Z)) + Phosphate; catalyst: Protein tyrosine phosphatase, mitochondrial 1 (PTPMT1)
8. CDP-DG(18:2(9Z,12Z)/20:4(5Z,8Z,11Z,14Z)) + PG(18:0/20:4(5Z,8Z,11Z,14Z)) => Cytidine monophosphate + CL(18:0/20:4(5Z,8Z,11Z,14Z)/18:2(9Z,12Z)/20:4(5Z,8Z,11Z,14Z)); catalyst: CRLS1 protein (CRLS1)

Linked pathways:
Glycolysis via Dihydroxyacetone phosphate